UTP and CTP dephosphorylation II in an organism or community that the file does not name
Subsystem of CAG-269_sp904419495 (ParkinsonLab/Chicken_microbiome), a genome-scale metabolic model of an organism or community that the file does not name. It holds 3 reactions and 11 genes.

1. ATP phosphohydrolase (protein-secreting), EC 7.6.2.2, 3.6.3.44
   H2O + ATP -> Phosphate + H+ + ADP  (cytosol)
   Genes: (k141_198_1430_2827 or k141_388_4835_6316 or k141_462_1502_2365 or k141_584_4282_3581 or k141_622_5935_4229 or k141_775_1866_3404 or k141_968_1859_285 or k141_985_7259_8020) and k141_250_2459_27 and k141_622_3845_2391

2. UTP:ammonia ligase(ADP-forming), EC 6.3.4.2
   ATP + NH3 + UTP -> Phosphate + 2 H+ + ADP + CTP  (cytosol)
   Genes: k141_851_1829_3412

3. UTP:L-glutamine amido-ligase (ADP-forming), EC 6.3.4.2
   H2O + ATP + L-Glutamine + UTP -> Phosphate + 2 H+ + ADP + L-Glutamate + CTP  (cytosol)
   Genes: k141_851_1829_3412